# Cardiolipin Biosynthesis CL(a-13:0/i-14:0/17:0/a-21:0) (PW591322)

Organism: Bos taurus
Category: Metabolic
Propagated by homology from PW396991

## Reactions among these elements
1. Dihydroxyacetone phosphate + NADH => Glycerol 3-phosphate + NAD; catalysed by Glycerol-3-phosphate dehydrogenase [NAD(+)], cytoplasmic (GPD1)
2. Anteisotridecanoyl-CoA + Glycerol 3-phosphate => Coenzyme A + LysoPA(a-13:0/0:0); catalysed by Glycerol-3-phosphate acyltransferase
3. LysoPA(a-13:0/0:0) + Isotetradecanoyl-CoA => PA(a-13:0/i-14:0) + Coenzyme A; catalysed by 1-Acyl-sn-glycerol-3-phosphate acyltransferase epsilon
4. Cytidine triphosphate + PA(a-13:0/i-14:0) => Pyrophosphate + CDP-DG(a-13:0/i-14:0); catalysed by Phosphatidate cytidylyltransferase 2
5. CDP-DG(a-13:0/i-14:0) + Glycerol 3-phosphate => PGP(a-13:0/i-14:0) + Cytidine monophosphate; catalysed by CDP-diacylglycerol--glycerol-3-phosphate 3-phosphatidyltransferase, mitochondrial

## Proteins
Glycerol-3-phosphate dehydrogenase [NAD(+)], cytoplasmic (GPD1, Q5EA88); Glycerol-3-phosphate dehydrogenase [NAD(+)], cytoplasmic (GPD1, Q2HJE6); Phosphatidate cytidylyltransferase 2 (CDS2, A0JNC1); CDP-diacylglycerol--glycerol-3-phosphate 3-phosphatidyltransferase, mitochondrial (PGS1, Q2KJ28); Glycerol-3-phosphate acyltransferase; 1-Acyl-sn-glycerol-3-phosphate acyltransferase epsilon; Phosphatidylglycerophosphatase and protein-tyrosine phosphatase 1; Cardiolipin synthase

## Genes in the diagram
GPAM, AGPAT4, PTPMT1, CRLS1

## Metabolites
Anteisotridecanoyl-CoA; CDP-DG(a-13:0/i-14:0); Coenzyme A; Cytidine monophosphate; Cytidine triphosphate; Dihydroxyacetone phosphate; Glycerol 3-phosphate; Hydrogen Ion; Isotetradecanoyl-CoA; LysoPA(a-13:0/0:0); NAD; NADH; PA(a-13:0/i-14:0); PG(16:0/16:0); PGP(a-13:0/i-14:0); Phosphate; Pyrophosphate; Water

## Summary
Cardiolipin (CL) is an important component of the inner mitochondrial membrane where it constitutes about 20% of the total lipid composition. It is essential for the optimal function of numerous enzymes that are involved in mitochondrial energy metabolism (Wikipedia). Cardiolipin biosynthesis occurs mainly in the mitochondria, but there also exists an alternative synthesis route for CDP-diacylglycerol that takes place in the endoplasmic reticulum. This second route may supplement this pathway. All membrane-localized enzymes are coloured dark green in the image. First, dihydroxyacetone phosphate (or glycerone phosphate) from glycolysis is used by the cytosolic enzyme glycerol-3-phosphate dehydrogenase [NAD(+)] to synthesize sn-glycerol 3-phosphate. Second, the mitochondrial outer membrane enzyme glycerol-3-phosphate acyltransferase esterifies an acyl-group to the sn-1 position of sn-glycerol 3-phosphate to form 1-acyl-sn-glycerol 3-phosphate (lysophosphatidic acid or LPA). Third, the enzyme 1-acyl-sn-glycerol-3-phosphate acyltransferase converts LPA into phosphatidic acid (PA or 1,2-diacyl-sn-glycerol 3-phosphate) by esterifying an acyl-group to the sn-2 position of the glycerol backbone. PA is then transferred to the inner mitochondrial membrane to continue cardiolipin synthesis. Fourth, magnesium-dependent phosphatidate cytidylyltransferase catalyzes the conversion of PA into CDP-diacylglycerol. Fifth, CDP-diacylglycerol--glycerol-3-phosphate 3-phosphatidyltransferase synthesizes phosphatidylglycerophosphate (PGP). Sixth, phosphatidylglycerophosphatase and protein-tyrosine phosphatase dephosphorylates PGP to form phosphatidylglycerol (PG). Last, cardiolipin synthase catalyzes the synthesis of cardiolipin by transferring a phosphatidyl group from a second CDP-diacylglycerol to PG. It requires a divalent metal cation cofactor.